One subsystem of AGORA2 Enterococcus faecalis 7430821 4, a genome-scale metabolic model of Enterococcus faecalis 7430821 4, version 2.01: 12 reactions and 18 genes.

1. S-adenosylhomocysteine nucleosidase reversible, EC 3.2.2.9
   S-Adenosyl-L-homocysteine + H2O <-> Adenine + S-Ribosyl-L-homocysteine  (cytosol)
   Genes: QAA_RS04025 and QAA_RS04025

2. S-ribosylhomocysteine cleavage enzyme, EC 4.4.1.21
   S-Ribosyl-L-homocysteine -> 4,5-dihydroxy-2,3-pentanedione + L-homocysteine  (cytosol)
   Genes: QAA_RS10160

3. Cystathionine Beta-Synthase, EC 4.2.1.22
   L-homocysteine + L-serine -> L-cystathionine + H2O  (cytosol)
   Genes: 1151208.3.1009_5.peg or 1151208.3.2581_8.peg

4. Cystathionine G-Lyase, EC 4.4.1.1
   L-cystathionine + H2O -> 2-Oxobutanoate + L-cysteine + Ammonium  (cytosol)
   Genes: QAA_RS16560

5. Cysteine Desulfhydrase, EC 4.4.1.1
   L-cysteine + H2O -> Hydrogen sulfide + Ammonium + Pyruvate  (cytosol)
   Genes: QAA_RS16560 or (QAA_RS15145 or QAA_RS13500)

6. cysteine synthase, EC 2.5.1.47
   O-Acetyl-L-serine + Hydrogen sulfide -> Acetate + L-cysteine + H+  (cytosol)
   Genes: 1151208.3.1009_5.peg or 1151208.3.2581_8.peg

7. cysteine synthase (Thiosulfate), EC 2.5.1.47
   O-Acetyl-L-serine + Reduced thioredoxin + thiosulfate(2-) <-> Acetate + L-cysteine + H+ + Sulfite + Oxidized thioredoxin  (cytosol)
   Genes: QAA_RS08505

8. L-methionine-S-oxide reductase, reversible, EC 1.8.4.13, 1.8.4.14
   L-Methionine Sulfoxide + Reduced thioredoxin <-> H2O + L-methionine + Oxidized thioredoxin  (cytosol)
   Genes: QAA_RS07890

9. Methionine Adenosyltransferase, EC 2.5.1.6
   ATP + H2O + L-methionine -> S-Adenosyl-L-methionine + phosphate + Diphosphate  (cytosol)
   Genes: QAA_RS12185

10. cystathionine b-lyase, EC 4.4.1.8
   L-cystathionine + H2O -> L-homocysteine + Ammonium + Pyruvate  (cytosol)
   Genes: 1151208.3.1982_18.peg or 1151208.3.2313_18.peg

11. Serine acetyltransferase (EC 2.3.1.30)
   Acetyl-CoA + L-serine -> O-Acetyl-L-serine + CoA  (cytosol)
   Genes: 1151208.3.1382_3.peg or 1151208.3.2472_1.peg

12. L-Serine Ammonia-Lyase Ec:4.3.1.17
   L-serine -> Ammonium + Pyruvate  (cytosol)
   Genes: (QAA_RS15730 or QAA_RS03905) and (QAA_RS15735 or QAA_RS03910)

Subsystem: Methionine and cysteine metabolism